Cardiolipin Biosynthesis CL(14:0/i-18:0/19:0/i-19:0) (SMP0204004)

Organism: Homo sapiens
Category: Metabolic

Summary:
Cardiolipin (CL) is an important component of the inner mitochondrial membrane where it constitutes about 20% of the total lipid composition. It is essential for the optimal function of numerous enzymes that are involved in mitochondrial energy metabolism (Wikipedia). Cardiolipin biosynthesis occurs mainly in the mitochondria, but there also exists an alternative synthesis route for CDP-diacylglycerol that takes place in the endoplasmic reticulum. This second route may supplement this pathway. All membrane-localized enzymes are coloured dark green in the image. First, dihydroxyacetone phosphate (or glycerone phosphate) from glycolysis is used by the cytosolic enzyme glycerol-3-phosphate dehydrogenase [NAD(+)] to synthesize sn-glycerol 3-phosphate. Second, the mitochondrial outer membrane enzyme glycerol-3-phosphate acyltransferase esterifies an acyl-group to the sn-1 position of sn-glycerol 3-phosphate to form 1-acyl-sn-glycerol 3-phosphate (lysophosphatidic acid or LPA). Third, the enzyme 1-acyl-sn-glycerol-3-phosphate acyltransferase converts LPA into phosphatidic acid (PA or 1,2-diacyl-sn-glycerol 3-phosphate) by esterifying an acyl-group to the sn-2 position of the glycerol backbone. PA is then transferred to the inner mitochondrial membrane to continue cardiolipin synthesis. Fourth, magnesium-dependent phosphatidate cytidylyltransferase catalyzes the conversion of PA into CDP-diacylglycerol. Fifth, CDP-diacylglycerol--glycerol-3-phosphate 3-phosphatidyltransferase synthesizes phosphatidylglycerophosphate (PGP). Sixth, phosphatidylglycerophosphatase and protein-tyrosine phosphatase dephosphorylates PGP to form phosphatidylglycerol (PG). Last, cardiolipin synthase catalyzes the synthesis of cardiolipin by transferring a phosphatidyl group from a second CDP-diacylglycerol to PG. It requires a divalent metal cation cofactor.

References:
PMID 16678169, PMID 21173190, PMID 22409430, PMID 16460752, PMID 24549054, PMID 7772607, PMID 14702039, PMID 17974005